A KEGG organism pathway
Organism: Alkalimarinus sediminis (Prokaryotes > Bacteria > other Gammaproteobacteria > Alkalimarinus) (part 2 of 7)
The steps and any description are KEGG's general ones. This genome's genes are matched to them by orthology.

Reaction sequence 6
4. (2S,4S)-4-Hydroxy-2,3,4,5-tetrahydrodipicolinate <=> 2,3,4,5-Tetrahydrodipicolinate. 2,3,4,5-Tetrahydrodipicolinate + NAD+ + H2O <=> (2S,4S)-4-Hydroxy-2,3,4,5-tetrahydrodipicolinate + NADH + H+ (R04198, EC 1.17.1.8). Catalysed by 4-hydroxy-tetrahydrodipicolinate reductase: dapB (NNL22_14485). Alternatively: 2,3,4,5-Tetrahydrodipicolinate + NADP+ + H2O <=> (2S,4S)-4-Hydroxy-2,3,4,5-tetrahydrodipicolinate + NADPH + H+ (R04199, EC 1.17.1.8). Catalysed by 4-hydroxy-tetrahydrodipicolinate reductase: dapB.
5. 2,3,4,5-Tetrahydrodipicolinate <=> N-Succinyl-2-L-amino-6-oxoheptanedioate. Succinyl-CoA + 2,3,4,5-Tetrahydrodipicolinate + H2O <=> CoA + N-Succinyl-2-L-amino-6-oxoheptanedioate (R04365, EC 2.3.1.117). Catalysed by 2,3,4,5-tetrahydropyridine-2,6-dicarboxylate N-succinyltransferase: dapD (NNL22_10075).
6. N-Succinyl-2-L-amino-6-oxoheptanedioate <=> N-Succinyl-LL-2,6-diaminoheptanedioate. N-Succinyl-LL-2,6-diaminoheptanedioate + 2-Oxoglutarate <=> N-Succinyl-2-L-amino-6-oxoheptanedioate + L-Glutamate (R04475, EC 2.6.1.17). Catalysed by acetylornithine/N-succinyldiaminopimelate aminotransferase: NNL22_10830, NNL22_13730; N-succinyldiaminopimelate aminotransferase: dapC (NNL22_10065).
7. N-Succinyl-LL-2,6-diaminoheptanedioate <=> LL-2,6-Diaminoheptanedioate. N-Succinyl-LL-2,6-diaminoheptanedioate + H2O <=> Succinate + LL-2,6-Diaminoheptanedioate (R02734, EC 3.5.1.18). Catalysed by succinyl-diaminopimelate desuccinylase: dapE (NNL22_10080).
8. LL-2,6-Diaminoheptanedioate <=> meso-2,6-Diaminoheptanedioate (R02735, EC 5.1.1.7). Catalysed by diaminopimelate epimerase: dapF (NNL22_17040).
9. meso-2,6-Diaminoheptanedioate <=> L-Lysine. meso-2,6-Diaminoheptanedioate <=> L-Lysine + CO2 (R00451, EC 4.1.1.20). Catalysed by diaminopimelate decarboxylase: lysA (NNL22_17045).

Reaction sequence 7
1. Cob(II)yrinate a,c diamide <=> Adenosyl cobyrinate a,c diamide. 2 ATP + 2 Cob(II)yrinate a,c diamide + [Reduced NADPH---hemoprotein reductase] <=> 2 Triphosphate + 2 Adenosyl cobyrinate a,c diamide + [Oxidized NADPH---hemoprotein reductase] (R12184, EC 2.5.1.17). Catalysed by cob(I)alamin adenosyltransferase: cobO (NNL22_02515), cobO (NNL22_18475).
2. Adenosyl cobyrinate a,c diamide <=> Adenosyl cobyrinate hexaamide. Adenosyl cobyrinate a,c diamide + 4 L-Glutamine + 4 ATP + 4 H2O <=> Adenosyl cobyrinate hexaamide + 4 L-Glutamate + 4 Orthophosphate + 4 ADP (R05225, EC 6.3.5.10). Catalysed by adenosylcobyric acid synthase: NNL22_02525.
3. Adenosyl cobyrinate hexaamide <=> Adenosyl cobinamide. ATP + Adenosyl cobyrinate hexaamide + (R)-1-Aminopropan-2-ol <=> ADP + Orthophosphate + Adenosyl cobinamide (R07302, EC 6.3.1.10). Catalysed by cobalamin biosynthesis protein CobC: cobD (NNL22_18185); adenosylcobinamide-phosphate synthase: cbiB (NNL22_18180).
4. Adenosyl cobinamide <=> Adenosyl cobinamide phosphate. Adenosyl cobinamide + ATP <=> Adenosyl cobinamide phosphate + ADP (R05221, EC 2.7.1.156). Catalysed by adenosylcobinamide kinase / adenosylcobinamide-phosphate guanylyltransferase: cobU (NNL22_01255). Alternatively: Adenosyl cobinamide + GTP <=> Adenosyl cobinamide phosphate + GDP (R06558, EC 2.7.1.156). Catalysed by adenosylcobinamide kinase / adenosylcobinamide-phosphate guanylyltransferase: cobU.
Alternative to steps 3-4: Adenosyl cobyrinate hexaamide <=> Adenosyl cobinamide phosphate. Adenosyl cobyrinate hexaamide + D-1-Aminopropan-2-ol O-phosphate + ATP <=> Adenosyl cobinamide phosphate + ADP + Orthophosphate (R06529, EC 6.3.1.10). Catalysed by cobalamin biosynthesis protein CobC: cobD; adenosylcobinamide-phosphate synthase: cbiB.
5. Adenosyl cobinamide phosphate <=> Adenosine-GDP-cobinamide. Adenosyl cobinamide phosphate + GTP <=> Adenosine-GDP-cobinamide + Diphosphate (R05222, EC 2.7.7.62). Catalysed by adenosylcobinamide kinase / adenosylcobinamide-phosphate guanylyltransferase: cobU.
6. New starting compound: Dimethylbenzimidazole <=> N1-(5-Phospho-alpha-D-ribosyl)-5,6-dimethylbenzimidazole. Nicotinate D-ribonucleotide + Dimethylbenzimidazole <=> Nicotinate + N1-(5-Phospho-alpha-D-ribosyl)-5,6-dimethylbenzimidazole + H+ (R04148, EC 2.4.2.21). Catalysed by nicotinate-nucleotide--dimethylbenzimidazole phosphoribosyltransferase: cobT (NNL22_01260).
7. N1-(5-Phospho-alpha-D-ribosyl)-5,6-dimethylbenzimidazole <=> alpha-Ribazole. N1-(5-Phospho-alpha-D-ribosyl)-5,6-dimethylbenzimidazole + H2O <=> alpha-Ribazole + Orthophosphate (R04594, EC 3.1.3.73). Catalysed by alpha-ribazole phosphatase: NNL22_01265.
8. Adenosine-GDP-cobinamide + alpha-Ribazole <=> Cobamide coenzyme. Cobamide coenzyme + GMP <=> Adenosine-GDP-cobinamide + alpha-Ribazole (R05223, EC 2.7.8.26). Catalysed by adenosylcobinamide-GDP ribazoletransferase: NNL22_15150.

Reaction sequence 8
1. GTP <=> 2,5-Diamino-6-(5-phospho-D-ribosylamino)pyrimidin-4(3H)-one. GTP + 4 H2O <=> Formate + 2,5-Diamino-6-(5-phospho-D-ribosylamino)pyrimidin-4(3H)-one + 2 Orthophosphate (R00425, EC 3.5.4.25). Catalysed by GTP cyclohydrolase II: ribA (NNL22_12400); 3,4-dihydroxy 2-butanone 4-phosphate synthase / GTP cyclohydrolase II: ribBA (NNL22_12865).
2. 2,5-Diamino-6-(5-phospho-D-ribosylamino)pyrimidin-4(3H)-one <=> 5-Amino-6-(5'-phosphoribosylamino)uracil. 2,5-Diamino-6-(5-phospho-D-ribosylamino)pyrimidin-4(3H)-one + H2O <=> 5-Amino-6-(5'-phosphoribosylamino)uracil + Ammonia (R03459, EC 3.5.4.26). Catalysed by diaminohydroxyphosphoribosylaminopyrimidine deaminase / 5-amino-6-(5-phosphoribosylamino)uracil reductase: ribD (NNL22_12875).
3. 5-Amino-6-(5'-phosphoribosylamino)uracil <=> 5-Amino-6-(5'-phospho-D-ribitylamino)uracil. 5-Amino-6-(5'-phospho-D-ribitylamino)uracil + NADP+ <=> 5-Amino-6-(5'-phosphoribosylamino)uracil + NADPH + H+ (R03458, EC 1.1.1.193). Catalysed by diaminohydroxyphosphoribosylaminopyrimidine deaminase / 5-amino-6-(5-phosphoribosylamino)uracil reductase: ribD.
4. 5-Amino-6-(5'-phospho-D-ribitylamino)uracil <=> 5-Amino-6-(1-D-ribitylamino)uracil. 5-Amino-6-(5'-phospho-D-ribitylamino)uracil + H2O <=> 5-Amino-6-(1-D-ribitylamino)uracil + Orthophosphate (R07280, EC 3.1.3.104). Catalysed by FMN hydrolase / 5-amino-6-(5-phospho-D-ribitylamino)uracil phosphatase: NNL22_17030.
5. New starting compound: D-Ribulose 5-phosphate <=> L-3,4-Dihydroxybutan-2-one 4-phosphate. D-Ribulose 5-phosphate <=> L-3,4-Dihydroxybutan-2-one 4-phosphate + Formate (R07281, EC 4.1.99.12). Catalysed by 3,4-dihydroxy 2-butanone 4-phosphate synthase / GTP cyclohydrolase II: ribBA.
6. 5-Amino-6-(1-D-ribitylamino)uracil + L-3,4-Dihydroxybutan-2-one 4-phosphate <=> 6,7-Dimethyl-8-(D-ribityl)lumazine. 5-Amino-6-(1-D-ribitylamino)uracil + L-3,4-Dihydroxybutan-2-one 4-phosphate <=> 6,7-Dimethyl-8-(D-ribityl)lumazine + 2 H2O + Orthophosphate (R04457, EC 2.5.1.78). Catalysed by 6,7-dimethyl-8-ribityllumazine synthase: ribE (NNL22_12860).
7. 6,7-Dimethyl-8-(D-ribityl)lumazine <=> Riboflavin. 2 6,7-Dimethyl-8-(D-ribityl)lumazine <=> Riboflavin + 5-Amino-6-(1-D-ribitylamino)uracil (R00066, EC 2.5.1.9). Catalysed by riboflavin synthase: NNL22_08130, NNL22_12870.
8. Riboflavin <=> FMN. ATP + Riboflavin <=> ADP + FMN (R00549, EC 2.7.1.26). Catalysed by riboflavin kinase / FMN adenylyltransferase: ribF (NNL22_12780).
9. FMN <=> FAD. ATP + FMN <=> Diphosphate + FAD (R00161, EC 2.7.7.2). Catalysed by riboflavin kinase / FMN adenylyltransferase: ribF.

Reaction sequence 9
1. Chorismate <=> 4-Hydroxybenzoate. 4-Hydroxybenzoate + Pyruvate <=> Chorismate (R01302, EC 4.1.3.40). Catalysed by chorismate lyase: NNL22_13185.
2. 4-Hydroxybenzoate + all-trans-Polyprenyl diphosphate <=> 4-Hydroxy-3-polyprenylbenzoate. all-trans-Polyprenyl diphosphate + 4-Hydroxybenzoate <=> 4-Hydroxy-3-polyprenylbenzoate + Diphosphate (R05000, EC 2.5.1.39). Catalysed by 4-hydroxybenzoate polyprenyltransferase: ubiA (NNL22_13190).
3. 4-Hydroxy-3-polyprenylbenzoate <=> 2-Polyprenylphenol. 2-Polyprenylphenol + CO2 <=> 4-Hydroxy-3-polyprenylbenzoate (R04985, EC 4.1.1.98). Catalysed by 4-hydroxy-3-polyprenylbenzoate decarboxylase: ubiD (NNL22_17110); flavin prenyltransferase: NNL22_02475.
4. 2-Polyprenylphenol <=> 2-Polyprenyl-6-hydroxyphenol. 2-Polyprenylphenol + NADPH + H+ + Oxygen <=> 2-Polyprenyl-6-hydroxyphenol + NADP+ + H2O (R08768, EC 1.14.13.240). Catalysed by 2-polyprenylphenol 6-hydroxylase: NNL22_15075.
5. 2-Polyprenyl-6-hydroxyphenol <=> 2-Polyprenyl-6-methoxyphenol. 2-Polyprenyl-6-hydroxyphenol + S-Adenosyl-L-methionine <=> 2-Polyprenyl-6-methoxyphenol + S-Adenosyl-L-homocysteine (R08769, EC 2.1.1.222). Catalysed by 2-polyprenyl-6-hydroxyphenyl methylase / 3-demethylubiquinone-9 3-methyltransferase: ubiG (NNL22_09060).
6. 2-Polyprenyl-6-methoxyphenol <=> 2-Methoxy-6-all-trans-polyprenyl-1,4-benzoquinol. 2-Polyprenyl-6-methoxyphenol + Oxygen <=> 2-Methoxy-6-all-trans-polyprenyl-1,4-benzoquinol + H2O (R12658, EC 1.14.13.-). Catalysed by 2-octaprenyl-6-methoxyphenol hydroxylase: ubiH (NNL22_15080).
7. 2-Methoxy-6-all-trans-polyprenyl-1,4-benzoquinol <=> 5-Methoxy-2-methyl-3-(all-trans-polyprenyl)benzene-1,4-diol. S-Adenosyl-L-methionine + 2-Methoxy-6-all-trans-polyprenyl-1,4-benzoquinol <=> S-Adenosyl-L-homocysteine + 5-Methoxy-2-methyl-3-(all-trans-polyprenyl)benzene-1,4-diol (R09737, EC 2.1.1.201). Catalysed by demethylmenaquinone methyltransferase / 2-methoxy-6-polyprenyl-1,4-benzoquinol methylase: ubiE (NNL22_15025).
8. 5-Methoxy-2-methyl-3-(all-trans-polyprenyl)benzene-1,4-diol <=> 3-Demethylubiquinol. 5-Methoxy-2-methyl-3-(all-trans-polyprenyl)benzene-1,4-diol + Reduced acceptor + Oxygen <=> 3-Demethylubiquinol + Acceptor + H2O (R12067, EC 1.14.99.60). Catalysed by 3-demethoxyubiquinol 3-hydroxylase: NNL22_13295.
9. 3-Demethylubiquinol <=> Ubiquinol. S-Adenosyl-L-methionine + 3-Demethylubiquinol <=> S-Adenosyl-L-homocysteine + Ubiquinol (R12657, EC 2.1.1.64). Catalysed by 2-polyprenyl-6-hydroxyphenyl methylase / 3-demethylubiquinone-9 3-methyltransferase: ubiG.

Reaction sequence 10
1. Chorismate <=> 4-Hydroxybenzoate. Reaction R01302 (NNL22_13185), as in step 1 of reaction sequence 9.
2. 4-Hydroxybenzoate + all-trans-Polyprenyl diphosphate <=> 4-Hydroxy-3-polyprenylbenzoate. Reaction R05000 (ubiA), as in step 2 of reaction sequence 9.
3. 4-Hydroxy-3-polyprenylbenzoate <=> 2-Polyprenylphenol. Reaction R04985 (ubiD, NNL22_02475), as in step 3 of reaction sequence 9.
4. 2-Polyprenylphenol <=> 2-Polyprenyl-6-hydroxyphenol. 2-Polyprenylphenol + Prephenate + Acceptor <=> 2-Polyprenyl-6-hydroxyphenol + Phenylpyruvate + CO2 + Reduced acceptor (R13439, EC 1.97.1.15). Catalysed by 2-(all-trans-polyprenyl)phenol 6-hydroxylase (prephenate) UbiU: NNL22_09900; 2-(all-trans-polyprenyl)phenol 6-hydroxylase (prephenate) UbiV: NNL22_09895.
5. 2-Polyprenyl-6-hydroxyphenol <=> 2-Polyprenyl-6-methoxyphenol. Reaction R08769 (ubiG), as in step 5 of reaction sequence 9.
6. 2-Polyprenyl-6-methoxyphenol <=> 2-Methoxy-6-all-trans-polyprenyl-1,4-benzoquinol. 2-Polyprenyl-6-methoxyphenol + Prephenate + Acceptor <=> 2-Methoxy-6-all-trans-polyprenyl-1,4-benzoquinol + Phenylpyruvate + CO2 + Reduced acceptor (R13440, EC 1.97.1.15). Catalysed by 2-(all-trans-polyprenyl)phenol 6-hydroxylase (prephenate) UbiU: NNL22_09900; 2-(all-trans-polyprenyl)phenol 6-hydroxylase (prephenate) UbiV: NNL22_09895.
7. 2-Methoxy-6-all-trans-polyprenyl-1,4-benzoquinol <=> 5-Methoxy-2-methyl-3-(all-trans-polyprenyl)benzene-1,4-diol. Reaction R09737 (ubiE), as in step 7 of reaction sequence 9.
8. 5-Methoxy-2-methyl-3-(all-trans-polyprenyl)benzene-1,4-diol <=> 3-Demethylubiquinol. 5-Methoxy-2-methyl-3-(all-trans-polyprenyl)benzene-1,4-diol + Prephenate + Acceptor <=> 3-Demethylubiquinol + Phenylpyruvate + CO2 + Reduced acceptor (R13441, EC 1.97.1.15). Catalysed by 2-(all-trans-polyprenyl)phenol 6-hydroxylase (prephenate) UbiU: NNL22_09900; 2-(all-trans-polyprenyl)phenol 6-hydroxylase (prephenate) UbiV: NNL22_09895.
9. 3-Demethylubiquinol <=> Ubiquinol. Reaction R12657 (ubiG), as in step 9 of reaction sequence 9.

Reaction sequence 11
1. Oxaloacetate + Propanoyl-CoA <=> 2-Methylcitrate. 2-Methylcitrate + CoA <=> Propanoyl-CoA + Oxaloacetate + H2O (R00931, EC 2.3.3.5). Catalysed by 2-methylcitrate synthase: prpC.
2. 2-Methylcitrate <=> 2-Methyl-trans-aconitate. 2-Methylcitrate <=> 2-Methyl-trans-aconitate + H2O (R11263, EC 4.2.1.117). Catalysed by 2-methylcitrate dehydratase (2-methyl-trans-aconitate forming): acnD (NNL22_09800).
3. 2-Methyl-trans-aconitate <=> (Z)-But-2-ene-1,2,3-tricarboxylate (R11264, EC 5.3.3.-). Catalysed by 2-methylaconitate isomerase: prpF (NNL22_09795).
4. (Z)-But-2-ene-1,2,3-tricarboxylate <=> (2S,3R)-3-Hydroxybutane-1,2,3-tricarboxylate. (2S,3R)-3-Hydroxybutane-1,2,3-tricarboxylate <=> (Z)-But-2-ene-1,2,3-tricarboxylate + H2O (R04425, EC 4.2.1.99). Catalysed by aconitate hydratase 2 / 2-methylisocitrate dehydratase: acnB.
5. (2S,3R)-3-Hydroxybutane-1,2,3-tricarboxylate <=> Succinate. (2S,3R)-3-Hydroxybutane-1,2,3-tricarboxylate <=> Pyruvate + Succinate (R00409, EC 4.1.3.30). Catalysed by isocitrate/methylisocitrate lyase: NNL22_08285; methylisocitrate lyase: prpB (NNL22_09810).
6. Succinate <=> Fumarate. Reaction R02164 (sdhA, NNL22_04910, sdhC, sdhD), as in step 8 of reaction sequence 5.
7. Fumarate <=> (S)-Malate. Reaction R01082 (NNL22_08875), as in step 9 of reaction sequence 5.
8. (S)-Malate <=> Oxaloacetate. Reaction R00361 (mqo), as in step 10 of reaction sequence 5.

Reaction sequence 12
1. Phosphoenolpyruvate + D-Erythrose 4-phosphate <=> 2-Dehydro-3-deoxy-D-arabino-heptonate 7-phosphate. Phosphoenolpyruvate + D-Erythrose 4-phosphate + H2O <=> 2-Dehydro-3-deoxy-D-arabino-heptonate 7-phosphate + Orthophosphate (R01826, EC 2.5.1.54). Catalysed by 3-deoxy-7-phosphoheptulonate synthase: NNL22_05670, aroG (NNL22_11075), NNL22_15330.
2. 2-Dehydro-3-deoxy-D-arabino-heptonate 7-phosphate <=> 3-Dehydroquinate. 2-Dehydro-3-deoxy-D-arabino-heptonate 7-phosphate <=> 3-Dehydroquinate + Orthophosphate (R03083, EC 4.2.3.4). Catalysed by 3-dehydroquinate synthase: aroB (NNL22_12930).
3. 3-Dehydroquinate <=> 3-Dehydroshikimate. 3-Dehydroquinate <=> 3-Dehydroshikimate + H2O (R03084, EC 4.2.1.10). Catalysed by 3-dehydroquinate dehydratase II: aroQ (NNL22_15265).
4. 3-Dehydroshikimate <=> Shikimate. Shikimate + NADP+ <=> 3-Dehydroshikimate + NADPH + H+ (R02413, EC 1.1.1.25). Catalysed by shikimate dehydrogenase: aroE (NNL22_00150).
5. Shikimate <=> Shikimate 3-phosphate. ATP + Shikimate <=> ADP + Shikimate 3-phosphate (R02412, EC 2.7.1.71). Catalysed by shikimate kinase: aroK (NNL22_12935).
6. Shikimate 3-phosphate <=> 5-O-(1-Carboxyvinyl)-3-phosphoshikimate. Phosphoenolpyruvate + Shikimate 3-phosphate <=> Orthophosphate + 5-O-(1-Carboxyvinyl)-3-phosphoshikimate (R03460, EC 2.5.1.19). Catalysed by cyclohexadieny/prephenate dehydrogenase / 3-phosphoshikimate 1-carboxyvinyltransferase: NNL22_08835.
7. 5-O-(1-Carboxyvinyl)-3-phosphoshikimate <=> Chorismate. 5-O-(1-Carboxyvinyl)-3-phosphoshikimate <=> Chorismate + Orthophosphate (R01714, EC 4.2.3.5). Catalysed by chorismate synthase: aroC (NNL22_05540).

Reaction sequence 13
1. D-Fructose 6-phosphate <=> D-Glucosamine 6-phosphate. L-Glutamine + D-Fructose 6-phosphate <=> L-Glutamate + D-Glucosamine 6-phosphate (R00768, EC 2.6.1.16). Catalysed by glutamine---fructose-6-phosphate transaminase (isomerizing): glmS (NNL22_18595).
2. D-Glucosamine 6-phosphate <=> alpha-D-Glucosamine 1-phosphate. alpha-D-Glucosamine 1-phosphate <=> D-Glucosamine 6-phosphate (R02060, EC 5.4.2.10). Catalysed by phosphoglucosamine mutase: glmM (NNL22_14445).
3. alpha-D-Glucosamine 1-phosphate <=> N-Acetyl-alpha-D-glucosamine 1-phosphate. Acetyl-CoA + alpha-D-Glucosamine 1-phosphate <=> CoA + N-Acetyl-alpha-D-glucosamine 1-phosphate (R05332, EC 2.3.1.157). Catalysed by bifunctional UDP-N-acetylglucosamine pyrophosphorylase / glucosamine-1-phosphate N-acetyltransferase: glmU (NNL22_18600).
4. N-Acetyl-alpha-D-glucosamine 1-phosphate <=> UDP-N-acetyl-alpha-D-glucosamine. UTP + N-Acetyl-alpha-D-glucosamine 1-phosphate <=> Diphosphate + UDP-N-acetyl-alpha-D-glucosamine (R00416, EC 2.7.7.23). Catalysed by bifunctional UDP-N-acetylglucosamine pyrophosphorylase / glucosamine-1-phosphate N-acetyltransferase: glmU.
5. UDP-N-acetyl-alpha-D-glucosamine <=> UDP-N-acetyl-3-(1-carboxyvinyl)-D-glucosamine. Phosphoenolpyruvate + UDP-N-acetyl-alpha-D-glucosamine <=> UDP-N-acetyl-3-(1-carboxyvinyl)-D-glucosamine + Orthophosphate (R00660, EC 2.5.1.7). Catalysed by UDP-N-acetylglucosamine 1-carboxyvinyltransferase: murA (NNL22_10500).
6. UDP-N-acetyl-3-(1-carboxyvinyl)-D-glucosamine <=> UDP-N-acetylmuramate. UDP-N-acetylmuramate + NAD+ <=> UDP-N-acetyl-3-(1-carboxyvinyl)-D-glucosamine + NADH + H+ (R03191, EC 1.3.1.98). Catalysed by UDP-N-acetylmuramate dehydrogenase: murB (NNL22_06065). Alternatively: UDP-N-acetylmuramate + NADP+ <=> UDP-N-acetyl-3-(1-carboxyvinyl)-D-glucosamine + NADPH + H+ (R03192, EC 1.3.1.98). Catalysed by UDP-N-acetylmuramate dehydrogenase: murB.

Reaction sequence 14
1. Chorismate <=> Anthranilate. Chorismate + Ammonia <=> Anthranilate + Pyruvate + H2O (R00985, EC 4.1.3.27). Catalysed by anthranilate synthase component I: trpE (NNL22_15470); anthranilate synthase component II: NNL22_15475. Alternatively: Chorismate + L-Glutamine <=> Anthranilate + Pyruvate + L-Glutamate (R00986, EC 4.1.3.27). Catalysed by anthranilate synthase component I: trpE; anthranilate synthase component II: NNL22_15475.
2. Anthranilate <=> N-(5-Phospho-D-ribosyl)anthranilate. N-(5-Phospho-D-ribosyl)anthranilate + Diphosphate <=> Anthranilate + 5-Phospho-alpha-D-ribose 1-diphosphate (R01073, EC 2.4.2.18). Catalysed by anthranilate phosphoribosyltransferase: trpD (NNL22_15480).
3. N-(5-Phospho-D-ribosyl)anthranilate <=> 1-(2-Carboxyphenylamino)-1-deoxy-D-ribulose 5-phosphate (R03509, EC 5.3.1.24). Catalysed by phosphoribosylanthranilate isomerase: NNL22_05595.
4. 1-(2-Carboxyphenylamino)-1-deoxy-D-ribulose 5-phosphate <=> Indoleglycerol phosphate. 1-(2-Carboxyphenylamino)-1-deoxy-D-ribulose 5-phosphate <=> Indoleglycerol phosphate + CO2 + H2O (R03508, EC 4.1.1.48). Catalysed by indole-3-glycerol phosphate synthase: trpC (NNL22_15485).
5. Indoleglycerol phosphate <=> L-Tryptophan. L-Serine + Indoleglycerol phosphate <=> L-Tryptophan + D-Glyceraldehyde 3-phosphate + H2O (R02722, EC 4.2.1.20). Catalysed by tryptophan synthase alpha chain: trpA (NNL22_05605); tryptophan synthase beta chain: trpB (NNL22_05600), trpB (NNL22_17445).

Reaction sequence 15
1. L-Glutamate <=> N-Acetyl-L-glutamate. Acetyl-CoA + L-Glutamate <=> CoA + N-Acetyl-L-glutamate (R00259, EC 2.3.1.1). Catalysed by glutamate N-acetyltransferase / amino-acid N-acetyltransferase: argJ (NNL22_12420); amino-acid N-acetyltransferase: argA (NNL22_13410).
2. N-Acetyl-L-glutamate <=> N-Acetyl-L-glutamate 5-phosphate. ATP + N-Acetyl-L-glutamate <=> ADP + N-Acetyl-L-glutamate 5-phosphate (R02649, EC 2.7.2.8). Catalysed by acetylglutamate kinase: argB (NNL22_13430).
3. N-Acetyl-L-glutamate 5-phosphate <=> N-Acetyl-L-glutamate 5-semialdehyde. N-Acetyl-L-glutamate 5-semialdehyde + Orthophosphate + NADP+ <=> N-Acetyl-L-glutamate 5-phosphate + NADPH + H+ (R03443, EC 1.2.1.38). Catalysed by N-acetyl-gamma-glutamyl-phosphate reductase: argC (NNL22_01835).
4. N-Acetyl-L-glutamate 5-semialdehyde <=> N-Acetylornithine. N-Acetylornithine + 2-Oxoglutarate <=> N-Acetyl-L-glutamate 5-semialdehyde + L-Glutamate (R02283, EC 2.6.1.11). Catalysed by acetylornithine/N-succinyldiaminopimelate aminotransferase: NNL22_10830, NNL22_13730.
5. N-Acetylornithine <=> L-Ornithine. N-Acetylornithine + H2O <=> Acetate + L-Ornithine (R00669, EC 3.5.1.16). Catalysed by acetylornithine deacetylase: argE (NNL22_13415). Alternatively: N-Acetylornithine + L-Glutamate <=> L-Ornithine + N-Acetyl-L-glutamate (R02282, EC 2.3.1.35). Catalysed by glutamate N-acetyltransferase / amino-acid N-acetyltransferase: argJ.

Reaction sequence 16
1. L-Aspartate <=> 4-Phospho-L-aspartate. Reaction R00480 (NNL22_02175, NNL22_09405), as in step 1 of reaction sequence 6.
2. 4-Phospho-L-aspartate <=> L-Aspartate 4-semialdehyde. Reaction R02291 (asd), as in step 2 of reaction sequence 6.
3. L-Aspartate 4-semialdehyde <=> L-Homoserine. L-Homoserine + NAD+ <=> L-Aspartate 4-semialdehyde + NADH + H+ (R01773, EC 1.1.1.3). Catalysed by homoserine dehydrogenase: NNL22_10765. Alternatively: L-Homoserine + NADP+ <=> L-Aspartate 4-semialdehyde + NADPH + H+ (R01775, EC 1.1.1.3). Catalysed by homoserine dehydrogenase: NNL22_10765.
4. L-Homoserine <=> O-Phospho-L-homoserine. ATP + L-Homoserine <=> ADP + O-Phospho-L-homoserine (R01771, EC 2.7.1.39). Catalysed by phosphoserine / homoserine phosphotransferase: thrH (NNL22_05445).
5. O-Phospho-L-homoserine <=> L-Threonine. O-Phospho-L-homoserine + H2O <=> L-Threonine + Orthophosphate (R01466, EC 4.2.3.1). Catalysed by threonine synthase: thrC (NNL22_10760).

Reaction sequence 17
1. Nitrate <=> Nitrite. Nitrite + Acceptor + H2O <=> Nitrate + Reduced acceptor (R00798, EC 1.7.99.-). Catalysed by assimilatory nitrate reductase catalytic subunit: NNL22_12110; nitrate reductase (cytochrome): napA (NNL22_17175); nitrate reductase (cytochrome), electron transfer subunit: NNL22_17190.
Alternative to step 1: Nitrate <=> Nitrite. 2 Ferrocytochrome + Nitrate <=> 2 Ferricytochrome + Nitrite + H2O (R03071, EC 1.9.6.1). Catalysed by nitrate reductase (cytochrome): napA.
2. Nitrite <=> Nitric oxide. Nitric oxide + H2O + Ferricytochrome c <=> Nitrite + Ferrocytochrome c + H+ (R00783, EC 1.7.2.1). Catalysed by nitrite reductase (NO-forming) / hydroxylamine reductase: NNL22_03940. Alternatively: Nitric oxide + H2O + Oxidized azurin <=> Nitrite + Reduced azurin + H+ (R00785, EC 1.7.2.1). Catalysed by nitrite reductase (NO-forming) / hydroxylamine reductase: NNL22_03940.
3. Nitric oxide <=> Nitrous oxide. 2 Nitric oxide + 2 Ferrocytochrome c + 2 H+ <=> Nitrous oxide + 2 Ferricytochrome c + H2O (R00294, EC 1.7.2.5). Catalysed by nitric oxide reductase subunit C: NNL22_03945; nitric oxide reductase subunit B: NNL22_03950.
4. Nitrous oxide <=> Nitrogen. Nitrogen + 2 Ferricytochrome c + H2O <=> Nitrous oxide + 2 Ferrocytochrome c + 2 H+ (R02804, EC 1.7.2.4). Catalysed by nitrous-oxide reductase: nosZ (NNL22_15225).

Reaction sequence 18
1. IMP <=> Xanthosine 5'-phosphate. IMP + NAD+ + H2O <=> Xanthosine 5'-phosphate + NADH + H+ (R01130, EC 1.1.1.205). Catalysed by IMP dehydrogenase: guaB (NNL22_04250).
2. Xanthosine 5'-phosphate <=> GMP. ATP + Xanthosine 5'-phosphate + Ammonia <=> AMP + Diphosphate + GMP (R01230, EC 6.3.5.2). Catalysed by GMP synthase (glutamine-hydrolysing): guaA (NNL22_04255). Alternatively: ATP + Xanthosine 5'-phosphate + L-Glutamine + H2O <=> AMP + Diphosphate + GMP + L-Glutamate (R01231, EC 6.3.5.2). Catalysed by GMP synthase (glutamine-hydrolysing): guaA.
3. GMP <=> GDP. ATP + GMP <=> ADP + GDP (R00332, EC 2.7.4.8). Catalysed by guanylate kinase: gmk (NNL22_01555).
4. GDP <=> GTP. ATP + GDP <=> ADP + GTP (R00330, EC 2.7.4.6). Catalysed by nucleoside-diphosphate kinase: ndk (NNL22_04740).

Reaction sequence 19
1. UMP <=> UDP. ATP + UMP <=> ADP + UDP (R00158, EC 2.7.4.22). Catalysed by uridylate kinase: pyrH (NNL22_10040).
2. UDP <=> UTP. ATP + UDP <=> ADP + UTP (R00156, EC 2.7.4.6). Catalysed by nucleoside-diphosphate kinase: ndk.
3. UTP <=> CTP. ATP + UTP + Ammonia <=> ADP + Orthophosphate + CTP (R00571, EC 6.3.4.2). Catalysed by CTP synthase: NNL22_03235. Alternatively: ATP + UTP + L-Glutamine + H2O <=> ADP + Orthophosphate + CTP + L-Glutamate (R00573, EC 6.3.4.2). Catalysed by CTP synthase: NNL22_03235.
4. CTP <=> CDP. ATP + CDP <=> ADP + CTP (R00570, EC 2.7.4.6). Catalysed by nucleoside-diphosphate kinase: ndk.

Reaction sequence 20
1. L-Aspartate <=> 4-Phospho-L-aspartate. Reaction R00480 (NNL22_02175, NNL22_09405), as in step 1 of reaction sequence 6.
2. 4-Phospho-L-aspartate <=> L-Aspartate 4-semialdehyde. Reaction R02291 (asd), as in step 2 of reaction sequence 6.
3. L-Aspartate 4-semialdehyde <=> L-2,4-Diaminobutanoate. L-Glutamate + L-Aspartate 4-semialdehyde <=> 2-Oxoglutarate + L-2,4-Diaminobutanoate (R06977, EC 2.6.1.76). Catalysed by diaminobutyrate-2-oxoglutarate transaminase: ectB (NNL22_02190).
4. L-2,4-Diaminobutanoate <=> N(gamma)-Acetyldiaminobutyrate. L-2,4-Diaminobutanoate + Acetyl-CoA <=> N(gamma)-Acetyldiaminobutyrate + CoA (R06978, EC 2.3.1.178). Catalysed by L-2,4-diaminobutyric acid acetyltransferase: ectA (NNL22_02195).
5. N(gamma)-Acetyldiaminobutyrate <=> Ectoine. N(gamma)-Acetyldiaminobutyrate <=> H2O + Ectoine (R06979, EC 4.2.1.108). Catalysed by L-ectoine synthase: NNL22_02180.

Reaction sequence 21
1. L-Aspartate <=> Iminoaspartate. L-Aspartate + Oxygen <=> Iminoaspartate + Hydrogen peroxide (R00481, EC 1.4.3.16). Catalysed by L-aspartate oxidase: nadB (NNL22_10710).
2. Iminoaspartate <=> Quinolinate. Quinolinate + 2 H2O + Orthophosphate <=> Iminoaspartate + Glycerone phosphate (R04292, EC 2.5.1.72). Catalysed by quinolinate synthase: nadA (NNL22_04360).
3. Quinolinate <=> Nicotinate D-ribonucleotide. Nicotinate D-ribonucleotide + Diphosphate + CO2 <=> Quinolinate + 5-Phospho-alpha-D-ribose 1-diphosphate (R03348, EC 2.4.2.19). Catalysed by nicotinate-nucleotide pyrophosphorylase (carboxylating): nadC (NNL22_09500).
4. Nicotinate D-ribonucleotide <=> Deamino-NAD+. ATP + Nicotinate D-ribonucleotide <=> Diphosphate + Deamino-NAD+ (R03005, EC 2.7.7.18). Catalysed by nicotinate-nucleotide adenylyltransferase: nadD (NNL22_12290).
5. Deamino-NAD+ <=> NAD+. ATP + Deamino-NAD+ + L-Glutamine + H2O <=> AMP + Diphosphate + NAD+ + L-Glutamate (R00257, EC 6.3.5.1). Catalysed by NAD+ synthase (glutamine-hydrolysing): NNL22_12695.

Reaction sequence 22
1. D-Fructose 6-phosphate + D-Glyceraldehyde 3-phosphate <=> D-Erythrose 4-phosphate + D-Xylulose 5-phosphate (R01067, EC 2.2.1.1). Catalysed by transketolase: tkt (NNL22_11680).
2. D-Erythrose 4-phosphate + D-Fructose 6-phosphate <=> Sedoheptulose 7-phosphate + D-Glyceraldehyde 3-phosphate. Sedoheptulose 7-phosphate + D-Glyceraldehyde 3-phosphate <=> D-Erythrose 4-phosphate + D-Fructose 6-phosphate (R08575, EC 2.2.1.2). Catalysed by transaldolase: tal (NNL22_08000).
3. Sedoheptulose 7-phosphate + D-Glyceraldehyde 3-phosphate <=> D-Ribose 5-phosphate + D-Xylulose 5-phosphate (R01641, EC 2.2.1.1). Catalysed by transketolase: tkt.
4. D-Xylulose 5-phosphate <=> D-Ribulose 5-phosphate. D-Ribulose 5-phosphate <=> D-Xylulose 5-phosphate (R01529, EC 5.1.3.1). Catalysed by ribulose-phosphate 3-epimerase: rpe (NNL22_15460).
5. D-Ribulose 5-phosphate <=> D-Ribose 5-phosphate. D-Ribose 5-phosphate <=> D-Ribulose 5-phosphate (R01056, EC 5.3.1.6). Catalysed by ribose 5-phosphate isomerase A: rpiA (NNL22_15155).

Reaction sequence 23
1. Pimeloyl-[acyl-carrier protein] <=> 8-Amino-7-oxononanoate. Pimeloyl-[acyl-carrier protein] + L-Alanine <=> 8-Amino-7-oxononanoate + Acyl-carrier protein + CO2 (R10124, EC 2.3.1.47). Catalysed by 8-amino-7-oxononanoate synthase: bioF (NNL22_02565).
2. New starting compound: Pimeloyl-CoA <=> 8-Amino-7-oxononanoate. Pimeloyl-CoA + L-Alanine <=> 8-Amino-7-oxononanoate + CoA + CO2 (R03210, EC 2.3.1.47). Catalysed by 8-amino-7-oxononanoate synthase: bioF.
3. 8-Amino-7-oxononanoate <=> 7,8-Diaminononanoate. S-Adenosyl-L-methionine + 8-Amino-7-oxononanoate <=> S-Adenosyl-4-methylthio-2-oxobutanoate + 7,8-Diaminononanoate (R03231, EC 2.6.1.62). Catalysed by adenosylmethionine---8-amino-7-oxononanoate aminotransferase: bioA (NNL22_06535).
4. 7,8-Diaminononanoate <=> Dethiobiotin. ATP + 7,8-Diaminononanoate + CO2 <=> ADP + Orthophosphate + Dethiobiotin (R03182, EC 6.3.3.3). Catalysed by dethiobiotin synthetase: bioD (NNL22_02580).
5. Dethiobiotin <=> Biotin. Dethiobiotin + Sulfur donor + 2 S-Adenosyl-L-methionine + 2 e- + 2 H+ <=> Biotin + 2 L-Methionine + 2 5'-Deoxyadenosine (R01078, EC 2.8.1.6). Catalysed by biotin synthase: bioB (NNL22_02560).

Reaction sequence 24
1. GTP <=> (8S)-3',8-Cyclo-7,8-dihydroguanosine 5'-triphosphate. GTP + S-Adenosyl-L-methionine + Reduced acceptor <=> (8S)-3',8-Cyclo-7,8-dihydroguanosine 5'-triphosphate + 5'-Deoxyadenosine + L-Methionine + Acceptor (R09394, EC 4.1.99.22). Catalysed by GTP 3',8-cyclase: moaA (NNL22_12405).
2. (8S)-3',8-Cyclo-7,8-dihydroguanosine 5'-triphosphate <=> Precursor Z. (8S)-3',8-Cyclo-7,8-dihydroguanosine 5'-triphosphate + H2O <=> Precursor Z + Diphosphate (R11372, EC 4.6.1.17). Catalysed by cyclic pyranopterin monophosphate synthase: moaC (NNL22_12410).
3. Precursor Z <=> Molybdopterin. Precursor Z + 2 Thiocarboxy-[sulfur-carrier protein] <=> Molybdopterin + 2 Sulfur-carrier protein (R09395, EC 2.8.1.12). Catalysed by molybdopterin synthase catalytic subunit: moaE (NNL22_17140).
4. Molybdopterin <=> Adenylated molybdopterin. ATP + Molybdopterin <=> Diphosphate + Adenylated molybdopterin (R09726, EC 2.7.7.75). Catalysed by molybdopterin adenylyltransferase: moaB (NNL22_17125).
5. Adenylated molybdopterin <=> Molybdoenzyme molybdenum cofactor. Adenylated molybdopterin + Molybdate <=> Molybdoenzyme molybdenum cofactor + AMP + H2O (R09735, EC 2.10.1.1). Catalysed by molybdopterin molybdotransferase: NNL22_17130.

Reaction sequence 25
1. IMP <=> N6-(1,2-Dicarboxyethyl)-AMP. GTP + IMP + L-Aspartate <=> GDP + Orthophosphate + N6-(1,2-Dicarboxyethyl)-AMP (R01135, EC 6.3.4.4). Catalysed by adenylosuccinate synthase: NNL22_13795.
2. N6-(1,2-Dicarboxyethyl)-AMP <=> AMP. N6-(1,2-Dicarboxyethyl)-AMP <=> Fumarate + AMP (R01083, EC 4.3.2.2). Catalysed by adenylosuccinate lyase: purB.
3. AMP <=> ADP. ATP + AMP <=> 2 ADP (R00127, EC 2.7.4.3). Catalysed by adenylate kinase: adk (NNL22_02900).
4. ADP <=> ATP. ATP + NDP <=> ADP + Nucleoside triphosphate (R00331, EC 2.7.4.6). Catalysed by nucleoside-diphosphate kinase: ndk.

Reaction sequence 26
1. beta-D-Glucose 6-phosphate <=> D-Glucono-1,5-lactone 6-phosphate. beta-D-Glucose 6-phosphate + NADP+ <=> D-Glucono-1,5-lactone 6-phosphate + NADPH + H+ (R02736, EC 1.1.1.363, 1.1.1.49). Catalysed by glucose-6-phosphate 1-dehydrogenase: zwf (NNL22_06970).
2. D-Glucono-1,5-lactone 6-phosphate <=> 6-Phospho-D-gluconate. D-Glucono-1,5-lactone 6-phosphate + H2O <=> 6-Phospho-D-gluconate (R02035, EC 3.1.1.31). Catalysed by 6-phosphogluconolactonase: pgl (NNL22_06965).
3. 6-Phospho-D-gluconate <=> 2-Dehydro-3-deoxy-6-phospho-D-gluconate. 6-Phospho-D-gluconate <=> 2-Dehydro-3-deoxy-6-phospho-D-gluconate + H2O (R02036, EC 4.2.1.12). Catalysed by phosphogluconate dehydratase: edd (NNL22_06960).
4. 2-Dehydro-3-deoxy-6-phospho-D-gluconate <=> D-Glyceraldehyde 3-phosphate + Pyruvate (R05605, EC 4.1.2.14). Catalysed by 2-dehydro-3-deoxyphosphogluconate aldolase / (4S)-4-hydroxy-2-oxoglutarate aldolase: eda (NNL22_06955).

Reaction sequence 27
1. Glycine + Lipoylprotein <=> [Protein]-S8-aminomethyldihydrolipoyllysine + CO2 (R03425, EC 1.4.4.2). Catalysed by glycine cleavage system P protein (glycine dehydrogenase) subunit 1: gcvPA (NNL22_13550); glycine cleavage system P protein (glycine dehydrogenase) subunit 2: gcvPB (NNL22_13545).

The pathway described above: Metabolic pathways - Alkalimarinus sediminis
KEGG pathway asem01100
